One subsystem of Path2Models BMID000000140226, a genome-scale metabolic model of Streptococcus sanguinis (strain SK36): 8 reactions and 6 genes.
The model assigns no subsystems; reactions are grouped by the KEGG pathway of their KEGG reaction, so a group may be only a fragment of its pathway. Arrows are two-way because the pipeline did not curate directions.

- Thiamin triphosphate + ADP <-> ATP + Thiamine diphosphate in the intracellular. ATP:thiamine-diphosphate phosphotransferase (EC 2.7.4.15, 2.7.6.2), encoded by SSA_2118.
- H(+) + AMP + Thiamine diphosphate <-> ATP + Thiamine in the intracellular. ATP:thiamine diphosphotransferase (EC 2.7.6.2), encoded by SSA_2118.
- Thiamin triphosphate + H2O <-> H(+) + Thiamine diphosphate + phosphate in the intracellular. Thiamin-triphosphate phosphohydrolase (EC 3.6.1.28), encoded by SSA_2118.
- L-cysteine zwitterion + [Enzyme]-cysteine <-> L-alanine zwitterion + [Enzyme]-S-sulfanylcysteine in the intracellular. L-cysteine:[ThiI] sulfurtransferase (EC 2.8.1.7), encoded by SSA_1057 or SSA_1213 or SSA_1954.
- [Enzyme]-S-sulfanylcysteine + C15813 <-> C15814 in the intracellular. R07461, encoded by SSA_1058.
- 2-Methyl-4-amino-5-hydroxymethylpyrimidine diphosphate + ADP <-> ATP + 4-amino-2-methyl-5-phosphonatomethylpyrimidine(2-) in the intracellular. ATP:4-amino-2-methyl-5-phosphomethylpyrimidine phosphotransferase (EC 2.7.4.7), encoded by MetaCyc_GHEN_1973_MONOMER.
- H(+) + ADP + 4-amino-2-methyl-5-phosphonatomethylpyrimidine(2-) <-> ATP + 4-amino-5-hydroxymethyl-2-methylpyrimidine in the intracellular. ATP:4-amino-5-hydroxymethyl-2-methylpyrimidine 5-phosphotransferase (EC 2.7.1.49), encoded by MetaCyc_GHEN_1973_MONOMER.
- H(+) + pyruvate + D-glyceraldehyde 3-phosphate <-> CO(2) + 1-deoxy-D-xylulose 5-phosphate(2-) in the intracellular. 1-Deoxy-D-xylulose-5-phosphate pyruvate-lyase (carboxylating) (EC 2.2.1.7), no gene assigned.

Genes: SSA_2118, SSA_1058, SSA_1057, SSA_1213, SSA_1954, MetaCyc_GHEN_1973_MONOMER

Subsystem: Thiamine metabolism